Lactobacillus reuteri strain P43 (Tjmoutinho/Lactobacillus): Pentose and glucuronate interconversions
Organism: Limosilactobacillus reuteri
10 reactions and 12 genes.
The model file names no subsystems; reactions are grouped by the subsystem or pathway that their identifiers have in BiGG, VMH, KEGG or MetaCyc, so a group may be only a fragment of its pathway.

1. ATP:D-ribulose 5-phosphotransferase (rxn01114_c), EC 2.7.1.16, 2.7.1.47
   ATP + D-Ribulose <-> ADP + H+ + D-Ribulose5-phosphate  (cytosol)
   Genes: 1598_._179_._peg_._471 or 1598_._179_._peg_._1561

2. D-xylose aldose-ketose-isomerase (rxn01044_c), EC 5.3.1.5
   Xylose <-> D-Lyxulose  (cytosol)
   Genes: 1598_._179_._peg_._402

3. ATP:D-xylulose 5-phosphotransferase (rxn01199_c), EC 2.7.1.17
   ATP + D-Lyxulose <-> ADP + H+ + D-Xylulose5-phosphate  (cytosol)
   Genes: 1598_._179_._peg_._405

4. L-ribulose-5-phosphate 4-epimerase (rxn04082_c), EC 5.1.3.4
   L-ribulose-5-phosphate <-> D-Xylulose5-phosphate  (cytosol)
   Genes: 1598_._179_._peg_._472

5. UTP:alpha-D-glucose-1-phosphate uridylyltransferase (rxn00213_c), EC 2.7.7.9
   UTP + Glucose-1-phosphate <-> PPi + UDP-glucose  (cytosol)
   Genes: 1598_._179_._peg_._1002

6. L-Arabitol:NADP+ 1-oxidoreductase (rxn01291_c), EC 1.1.1.21
   NADP + L-Lyxitol <-> NADPH + H+ + L-Arabinose  (cytosol)
   Genes: 1598_._179_._peg_._1332 or 1598_._179_._peg_._1899 or 1598_._179_._peg_._475

7. L-Arabinose aldose-ketose-isomerase (rxn01292_c), EC 5.3.1.4
   L-Arabinose <-> L-Ribulose  (cytosol)
   Genes: 1598_._179_._peg_._473

8. ATP:L-ribulose 5-phosphotransferase (rxn01763_c), EC 2.7.1.16
   ATP + L-Ribulose <-> ADP + H+ + L-ribulose-5-phosphate  (cytosol)
   Genes: 1598_._179_._peg_._471

9. L-ribulose-5-phosphate 3-epimerase (rxn02321_c), EC 5.-.-.-, 5.1.3.1, 5.1.3.22
   L-ribulose-5-phosphate <-> L-Xylulose 5-phosphate  (cytosol)
   Genes: 1598_._179_._peg_._2026

10. L-xylulose 1-phosphate glycolaldehyde-lyase (glycerone-phosphate-forming) (rxn01308_c), EC 4.1.2.19
   L-Xylulose 1-phosphate <-> Glycerone-phosphate + Glycolaldehyde  (cytosol)
   Genes: 1598_._179_._peg_._780

Genes: 1598_._179_._peg_._405, 1598_._179_._peg_._472, 1598_._179_._peg_._471, 1598_._179_._peg_._1561, 1598_._179_._peg_._473, 1598_._179_._peg_._402, 1598_._179_._peg_._1002, 1598_._179_._peg_._2026, 1598_._179_._peg_._1332, 1598_._179_._peg_._1899, 1598_._179_._peg_._475, 1598_._179_._peg_._780